Model Exported from COBRA Toolbox (emilpaulitz/PCM): Pyrimidine metabolism
Organism: an organism or community that the file does not name
32 reactions and 41 genes.

reaction | equation | compartment | EC | gene rule | PMID
R00978: 5,6-Dihydrouracil:NADP+ oxidoreductase | NADP+ + 5,6-Dihydrouracil <-> NADPH + H+, proton + Uracil | chloroplast | 1.3.1.2 | EPI10_018022 or lcl_SMMG02000012.1_prot_KAA3454940.1_690 | -
R02093: ATP:dTDP phosphotransferase | Adenosine 5-triphosphate + H+, proton + dTDP <-> Adenosine 5-diphosphate + dTTP | chloroplast | 2.7.4.6 | EPI10_017503 | -
R00158: ATP:UMP phosphotransferase | Adenosine 5-triphosphate + Uridine 5-phosphate <-> Adenosine 5-diphosphate + Uridine diphosphate | chloroplast | 2.7.4.14, 2.7.4.22 | EPI10_023768 | -
R02326: ATP:dCDP phosphotransferase | Adenosine 5-triphosphate + H+, proton + dCDP <-> Adenosine 5-diphosphate + dCTP | chloroplast | 2.7.4.6 | EPI10_017503 | -
R02331: ATP:dUDP phosphotransferase | Adenosine 5-triphosphate + dUDP <-> Adenosine 5-diphosphate + dUTP | chloroplast | 2.7.4.6 | EPI10_017503 | -
R00512: ATP:CMP phosphotransferase | Adenosine 5-triphosphate + Cytidine 5-monophosphate <-> Adenosine 5-diphosphate + CDP | chloroplast | 2.7.4.14, 2.7.4.25 | - | -
R00570: ATP:CDP phosphotransferase | Adenosine 5-triphosphate + CDP -> Adenosine 5-diphosphate + Cytidine triphosphate | chloroplast | 2.7.4.6 | EPI10_017503 | -
R02330: dUTP nucleotidohydrolase | H2O, water + dUTP -> Orthophosphate + H+, proton + dUDP | chloroplast | 3.6.1.39 | atpB_GeneID:30863237_ATP_synthase_CF1_beta_subunit or lcl_SMMG02000004.1_prot_KAA3478288.1_329 or lcl_SMMG02000005.1_prot_KAA3472602.1_3655 or lcl_SMMG02000005.1_prot_KAA3473510.1_2720 or lcl_SMMG02000006.1_prot_KAA3468734.1_563 or lcl_SMMG02000006.1_prot_KAA3471668.1_3597 or lcl_SMMG02000007.1_prot_KAA3467131.1_1030 or lcl_SMMG02000007.1_prot_KAA3467875.1_256 or lcl_SMMG02000007.1_prot_KAA3467955.1_176 or lcl_SMMG02000008.1_prot_KAA3463826.1_900 or lcl_SMMG02000008.1_prot_KAA3464394.1_310 or lcl_SMMG02000008.1_prot_KAA3464395.1_309 or lcl_SMMG02000009.1_prot_KAA3460352.1_776 or lcl_SMMG02000010.1_prot_KAA3458202.1_1399 or lcl_SMMG02000011.1_prot_KAA3456332.1_1415 or ndhK_GeneID:30863232_NADH_dehydrogenase_subunit_K | -
R01567: ATP:thymidine 5'-phosphotransferase | Adenosine 5-triphosphate + H+, proton + Thymidine -> Adenosine 5-diphosphate + dTMP | chloroplast | 2.7.1.145, 2.7.1.21 | EPI10_012345 | -
R02099: ATP:deoxyuridine 5'-phosphotransferase | Adenosine 5-triphosphate + H+, proton + Deoxyuridine -> Adenosine 5-diphosphate + dUMP | chloroplast | 2.7.1.145, 2.7.1.21 | EPI10_012345 | -
R06613: 5,10-methylenetetrahydrofolate,NADPH:dUMP C-methyltransferase | NADPH + H+, proton + 5,10-Methylenetetrahydrofolate + dUMP -> NADP+ + 5,6,7,8-Tetrahydrofolate + dTMP | chloroplast | 2.1.1.148 | lcl_SMMG02000010.1_prot_KAA3458573.1_980 | -
R01415: 5,6-Dihydrothymine:NADP+ oxidoreductase | NADP+ + (R)-5,6-Dihydrothymine <-> NADPH + H+, proton + Thymine | chloroplast | 1.3.1.2 | EPI10_018022 or lcl_SMMG02000012.1_prot_KAA3454940.1_690 | -
R02100: dUTP nucleotidohydrolase | H2O, water + H+, proton + dUTP -> Diphosphate, Pyrophosphate + dUMP | chloroplast | 3.6.1.23 | unknown gene | -
R01870: orotidine-5'-phosphate:diphosphate phospho-alpha-D-ribosyl-transferase | Diphosphate, Pyrophosphate + Orotidine 5'-phosphate <-> 2 H+, proton + 5-Phosphoribosyl 1-pyrophosphate + Orotate | chloroplast | 2.4.2.10 | Potri.003G198500 or Potri.001G026300 | -
R00905: 3-ureidopropanoate amidohydrolase | H2O, water + H+, proton + 3-Ureidopropionate -> CO2, carbon dioxide + Ammonia + beta-Alanine | chloroplast | 3.5.1.6 | unknown gene | -
R01878: cytidine aminohydrolase | H2O, water + H+, proton + Cytidine -> Ammonia + Uridine | chloroplast | 3.5.4.5 | Potri.006G150600 or Potri.018G066400 | -
R00964: ATP:uridine 5'-phosphotransferase | Adenosine 5-triphosphate + Uridine -> Adenosine 5-diphosphate + H+, proton + Uridine 5-phosphate | chloroplast | 2.7.1.213, 2.7.1.48 | lcl_SMMG02000010.1_prot_KAA3459447.1_40 or lcl_SMMG02000012.1_prot_KAA3455884.1_1702 | -
R11635: UTP:formate 2'-oxidoreductase | Formate + Uridine triphosphate + H+, proton -> H2O, water + CO2, carbon dioxide + dUTP | chloroplast | 1.1.98.6 | - | -
R00511: cytidine-5'-monophosphate phosphohydrolase | H2O, water + Cytidine 5-monophosphate -> Orthophosphate + Cytidine | chloroplast | 3.1.3.5, 3.1.3.91 | lcl_SMMG02000002.1_prot_KAA3485172.1_3088 | -
R00513: ATP:cytidine 5'-phosphotransferase | Adenosine 5-triphosphate + Cytidine -> Adenosine 5-diphosphate + Cytidine 5-monophosphate + H+, proton | chloroplast | 2.7.1.213, 2.7.1.48 | lcl_SMMG02000010.1_prot_KAA3459447.1_40 or lcl_SMMG02000012.1_prot_KAA3455884.1_1702 | -
R03315: ATP:pseudouridine 5'-phosphotransferase | Adenosine 5-triphosphate + H+, proton + Pseudouridine -> Adenosine 5-diphosphate + Pseudouridine 5'-phosphate | chloroplast | 2.7.1.83 | Potri.004G151600 or Potri.004G152100 | -
R01055: uracil hydro-lyase (adding D-ribose 5-phosphate;pseudouridine-5'-phosphate-forming) | 2 H+, proton + Uracil + D-Ribose 5-phosphate <-> H2O, water + Pseudouridine 5'-phosphate | chloroplast | 4.2.1.70 | Potri.013G154200 or Potri.009G048600 or Potri.002G014366 or Potri.005G199300 or Potri.002G014432 or Potri.005G247000 or Potri.001G254001 | -
R00963: uridine 5'-monophosphate phosphohydrolase | H2O, water + Uridine 5-phosphate -> Orthophosphate + Uridine | chloroplast | 3.1.3.5 | lcl_SMMG02000002.1_prot_KAA3485172.1_3088 | -
R00968: GTP:uridine 5'-phosphotransferase | Guanosine triphosphate + Uridine -> Guanosine diphosphate + H+, proton + Uridine 5-phosphate | chloroplast | 2.7.1.48 | lcl_SMMG02000010.1_prot_KAA3459447.1_40 or lcl_SMMG02000012.1_prot_KAA3455884.1_1702 | -
R02485: deoxycytidine aminohydrolase | H2O, water + H+, proton + Deoxycytidine -> Ammonia + Deoxyuridine | chloroplast | 3.5.4.5 | Potri.006G150600 or Potri.018G066400 | -
R01663: dCMP aminohydrolase | H2O, water + H+, proton + dCMP -> Ammonia + dUMP | chloroplast | 3.5.4.12 | Potri.012G097800 or Potri.015G096400 | -
R02269: 5,6-dihydrouracil amidohydrolase | H2O, water + 5,6-Dihydrouracil <-> 3-Ureidopropionate | chloroplast | 3.5.2.2 | unknown gene | -
R02325: dCTP aminohydrolase | H2O, water + dCTP -> Ammonia + 3 H+, proton + dUTP | chloroplast | 3.5.4.13 | - | -
R00517: GTP:cytidine 5'-phosphotransferase | Guanosine triphosphate + Cytidine -> Guanosine diphosphate + Cytidine 5-monophosphate + H+, proton | chloroplast | 2.7.1.48 | lcl_SMMG02000010.1_prot_KAA3459447.1_40 or lcl_SMMG02000012.1_prot_KAA3455884.1_1702 | -
R00156: ATP:UDP phosphotransferase | Adenosine 5-triphosphate + Uridine diphosphate -> Adenosine 5-diphosphate + Uridine triphosphate | chloroplast | 2.7.4.6 | EPI10_017503 | -
R01868: (S)-dihydroorotate:quinone oxidoreductase | Quinone + (S)-Dihydroorotate -> Hydroquinone + Orotate | chloroplast | 1.3.5.2 | lcl_SMMG02000002.1_prot_KAA3482641.1_540 | -
R00965: orotidine-5'-phosphate carboxy-lyase (UMP-forming) | Orotidine 5'-phosphate -> CO2, carbon dioxide + 2 H+, proton + Uridine 5-phosphate | chloroplast | 4.1.1.23 | Potri.003G198500 or Potri.001G026300 | -

Genes: EPI10_017503, EPI10_023768, lcl_SMMG02000010.1_prot_KAA3459447.1_40, lcl_SMMG02000012.1_prot_KAA3455884.1_1702, EPI10_012345, EPI10_018022, lcl_SMMG02000012.1_prot_KAA3454940.1_690, lcl_SMMG02000002.1_prot_KAA3482641.1_540, lcl_SMMG02000002.1_prot_KAA3485172.1_3088, atpB_GeneID:30863237_ATP_synthase_CF1_beta_subunit, lcl_SMMG02000004.1_prot_KAA3478288.1_329, lcl_SMMG02000005.1_prot_KAA3472602.1_3655, lcl_SMMG02000005.1_prot_KAA3473510.1_2720, lcl_SMMG02000006.1_prot_KAA3468734.1_563, lcl_SMMG02000006.1_prot_KAA3471668.1_3597, lcl_SMMG02000007.1_prot_KAA3467131.1_1030, lcl_SMMG02000007.1_prot_KAA3467875.1_256, lcl_SMMG02000007.1_prot_KAA3467955.1_176, lcl_SMMG02000008.1_prot_KAA3463826.1_900, lcl_SMMG02000008.1_prot_KAA3464394.1_310, lcl_SMMG02000008.1_prot_KAA3464395.1_309, lcl_SMMG02000009.1_prot_KAA3460352.1_776, lcl_SMMG02000010.1_prot_KAA3458202.1_1399, lcl_SMMG02000011.1_prot_KAA3456332.1_1415, ndhK_GeneID:30863232_NADH_dehydrogenase_subunit_K, lcl_SMMG02000010.1_prot_KAA3458573.1_980, Potri.006G150600, Potri.018G066400, Potri.004G151600, Potri.004G152100, Potri.003G198500, Potri.001G026300, Potri.013G154200, Potri.009G048600, Potri.002G014366, Potri.005G199300, Potri.002G014432, Potri.005G247000, Potri.001G254001, Potri.012G097800, Potri.015G096400